Reactions with no subsystem in Zea mays (part 2 of 2)
Subsystem of PlantCoreMetabolism v1.3.0 (sshameer/Sorghum), a genome-scale metabolic model of Zea mays. It holds 391 reactions and 128 genes.

167. PROTON_ATPase_c
   0.35 aATP [cytoplasm] + H2O [cytoplasm] + 0.65 ATP [cytoplasm] + 0.45 H+ [cytoplasm] => 0.7 Pi [cytoplasm] + 0.3 aPi [cytoplasm] + H+ [extracellular] + 0.5 aADP [cytoplasm] + 0.5 ADP [cytoplasm]

168. AMP_ATP_xc
   0.35 H+ [peroxisome] + AMP [peroxisome] + 0.35 aATP [cytoplasm] + 0.65 ATP [cytoplasm] <=> AMP [cytoplasm] + 0.35 aATP [peroxisome] + 0.65 ATP [peroxisome] + 0.35 H+ [cytoplasm]

169. HYPO Alpha-Beta-Oxidation (A_B_oxidation_x)
   CPD-14927 + 7 NAD + 7 CO-A + 1.3 ATP + 2-KETOGLUTARATE + 0.7 aATP + NADPH + 8 H2O + 7 OXYGEN-MOLECULE => 0.7 aPPI + 3 PROPIONYL-COA + ISOBUTYRYL-COA + 1.3 PPi + 2 AMP + 2 CARBON-DIOXIDE + Succinate + NADP + 7 H+ + 6 HYDROGEN-PEROXIDE + 3 ACETYL-COA + 7 NADH  (peroxisome)

170. HYPO IPP biosynthesis (IPP_biosynthesis_c)
   H2O + 1.05 aATP + 2 NADPH + 1.26 H+ + 3 ACETYL-COA + 1.95 ATP => 0.49 DELTA3-ISOPENTENYL-PP + 1.5 aADP + 1.5 ADP + CARBON-DIOXIDE + 0.7 Pi + 3 CO-A + 0.51 DELTA3-ISOPENTENYL-PP + 0.3 aPi + 2 NADP  (cytoplasm)

171. ATPase_tx
   H2O + 0.35 aATP + 0.65 ATP => 0.7 Pi + 0.3 aPi + 0.5 ADP + 0.5 aADP + 0.55 H+  (cytoplasm)

172. Protein_Translocation_c
   1.445 H2O + 0.93925 ATP + 0.50575 aATP => Protein tranlocation cost + 0.79475 H+ + 0.7225 aADP + 0.7225 ADP + 0.4335 aPi + 1.0115 Pi  (cytoplasm)

173. Plastidial_ATP_Synthase_p
   2.4 ADP [plastid] + 14 H+ [thylakoid] + 3 Pi [plastid] + 0.6 aADP [plastid] => 11.3 H+ [plastid] + 2.7 ATP [plastid] + 3 H2O [plastid] + 0.3 aATP [plastid]

174. RXN-11832 (RXN_11832_p)
   0.1 aATP [plastid] + CMP [plastid] + 0.9 ATP [plastid] + 0.31 H+ [cytoplasm] => 0.8 ADP [plastid] + 0.21 CDP [plastid] + 0.2 aADP [plastid] + 0.79 CDP [plastid]
   Genes: Zm00001d035916 or Zm00001d018277 or Zm00001d024919 or Zm00001d052108

175. CDPREDUCT-RXN:NIL (CDPREDUCT_RXN_p), EC 1.17.4.1
   Reduced thioredoxin + 0.79 CDP + 0.21 CDP => 0.79 dCDP + Oxidized thioredoxin + H2O + 0.21 dCDP  (plastid)

176. DCDPKIN-RXN:NIL (DCDPKIN_RXN_p), EC 2.7.4.6
   0.1 H+ + 0.9 ATP + 0.21 dCDP + 0.79 dCDP + 0.1 aATP => 0.21 dCTP + 0.79 dCTP + 0.8 ADP + 0.2 aADP  (plastid)
   Genes: Zm00001d029968

177. HYPO HMBPP synthesis (HMBPP_synthesis_p)
   2 Reduced_ferredoxins + NADPH + Glyceraldehyde3-phosphate + Pyruvate + 2.65 H+ + 0.9 ATP + 0.79 CTP + 0.21 CTP + 0.1 aATP => NADP + 0.21 HYDROXY-METHYL-BUTENYL-DIP + 0.79 HYDROXY-METHYL-BUTENYL-DIP + 0.8 ADP + H2O + 2 Oxidized_ferredoxins + CARBON-DIOXIDE + 0.55 PPi + CMP + 0.2 aADP + 0.45 bPPI  (plastid)

178. RXN-12002 (RXN_12002_p)
   0.29 H+ + UMP + 0.9 ATP + 0.1 aATP => 0.8 ADP + 0.19 aUDP + 0.81 UDP + 0.2 aADP  (plastid)
   Genes: Zm00001d003836 or Zm00001d035916 or Zm00001d018277 or Zm00001d042005 or Zm00001d011803 or Zm00001d024919 or Zm00001d052108

179. UDPREDUCT-RXN:NIL (UDPREDUCT_RXN_p), EC 1.17.4.1
   0.81 UDP + 0.19 aUDP + Reduced thioredoxin => 0.19 dUDP + 0.81 dUDP + H2O + Oxidized thioredoxin  (plastid)

180. DUDPKIN-RXN:NIL (DUDPKIN_RXN_p), EC 2.7.4.6
   0.1 H+ + 0.9 ATP + 0.81 dUDP + 0.1 aATP + 0.19 dUDP => 0.19 dUTP + 0.8 ADP + 0.81 dUTP + 0.2 aADP  (plastid)
   Genes: Zm00001d029968

181. DUTP-PYROP-RXN:dUTP pyrophosphatase (DUTP_PYROP_RXN_p), EC 3.6.1.23
   H2O + 0.19 dUTP + 0.81 dUTP => 1.64 H+ + dUMP + 0.55 PPi + 0.45 bPPI  (plastid)
   Genes: Zm00001d033421

182. dUMP_pc (DUMP_pc)
   dUMP [plastid] <=> dUMP [cytoplasm]

183. dUMP_mc (DUMP_mc)
   dUMP [mitochondrion] <=> dUMP [cytoplasm]

184. RXN-9650:3-oxoacyl-[acyl-carrier protein] synthase (RXN_9650_p), EC 2.3.1.41
   Hexanoyl_ACPs + MALONYL-COA + H+ => 3 Oxo octanoyl ACPs + CARBON-DIOXIDE + CO-A  (plastid)

185. H_im
   H+ [mitochondrial intermembrane space] => H+ [mitochondrion]

186. H2O_pc
   H2O [plastid] <=> H2O [cytoplasm]

187. RXN-14903 (RXN_14903_m)
   UBIQUINONE [mitochondrion innermembrane interacting with inter membrane space] + L-Proline [mitochondrion] => H+ [cytoplasm] + L-DELTA-PYRROLINE_5-CARBOXYLATE [mitochondrion] + UBIQUINOL [mitochondrion innermembrane interacting with inter membrane space]
   Genes: Zm00001d029853 or Zm00001d047124

188. ACETALD_mc
   Acetaldehyde [mitochondrion] <=> Acetaldehyde [cytoplasm]

189. 1.1.1.178-RXN (1.1.1.178_RXN_x)
   NAD [peroxisome] + 2-METHYL-3-HYDROXY-BUTYRYL-COA [mitochondrion] => H+ [peroxisome] + 2-METHYL-ACETO-ACETYL-COA [mitochondrion] + NADH [peroxisome]

190. 2-METHYL-ACETO-ACETYL-COA_xc (2_METHYL_ACETO_ACETYL_COA_xc)
   2-METHYL-ACETO-ACETYL-COA (2_METHYL_ACETO_ACETYL_COA_x) <=> 2-METHYL-ACETO-ACETYL-COA (2_METHYL_ACETO_ACETYL_COA_c)  (mitochondrion)

191. 2-METHYL-ACETO-ACETYL-COA_mc (2_METHYL_ACETO_ACETYL_COA_mc)
   2-METHYL-ACETO-ACETYL-COA (2_METHYL_ACETO_ACETYL_COA_m) <=> 2-METHYL-ACETO-ACETYL-COA (2_METHYL_ACETO_ACETYL_COA_c)  (mitochondrion)

192. SUCCINATE_COA_LIGASE_GDP_FORMING_RXN_m
   0.2 GDP + SUC-COA + Pi + 0.8 aGDP => CO-A + Succinate + 0.1 aGTP + 0.7 H+ + 0.9 GTP  (mitochondrion)

193. HYPO GGPP biosynthesis (GGPP_biosynthesis_p)
   0.21 CPD-4211 + 2.37 DELTA3-ISOPENTENYL-PP + 0.79 CPD-4211 + 0.63 DELTA3-ISOPENTENYL-PP => 1.98 H+ + 1.65 PPi + 0.79 GERANYLGERANYL-PP + 1.35 bPPI + 0.21 GERANYLGERANYL-PP  (plastid)

194. HYPO lycopene biosynthesis (lycopene_biosynthesis_p)
   0.42 GERANYLGERANYL-PP + 4 PLASTOQUINONE + 1.58 GERANYLGERANYL-PP => 1.1 PPi + 1.32 H+ + CPD1F-114 + 0.9 bPPI + 4 PLASTOQUINOL_1  (plastid)

195. PLASTOQUINOL--PLASTOCYANIN-REDUCTASE-RXN:Plastoquinol--plastocyanin reductase (PLASTOQUINOL_PLASTOCYANIN_REDUCTASE_RXN_p), EC 1.10.99.1
   2 H+ [plastid] + 2 Oxidized_Plastocyanins [plastid] + PLASTOQUINOL_1 [plastid] => PLASTOQUINONE [plastid] + 4 H+ [thylakoid] + 2 Plastocyanin_Reduced [plastid]
   Genes: Zm00001d018162 or Zm00001d016134 or Zm00001d053432 or GRMZM5G800780

196. Ferredoxin_Plastoquinone_Reductase_p
   2 Reduced_ferredoxins + 2 H+ + PLASTOQUINONE => 2 Oxidized_ferredoxins + PLASTOQUINOL_1  (plastid)

197. Plastoquinol_Oxidase_p
   2 PLASTOQUINOL_1 + OXYGEN-MOLECULE => 2 H2O + 2 PLASTOQUINONE  (plastid)

198. NADPH_Dehydrogenase_p
   6 H+ [plastid] + 2 Reduced_ferredoxins [plastid] + PLASTOQUINONE [plastid] => 4 H+ [thylakoid] + 2 Oxidized_ferredoxins [plastid] + PLASTOQUINOL_1 [plastid]

199. HYPO phytol biosynthesis (Phytol_biosynthesis_p)
   2.34 H+ + 3 NADPH + H2O + 0.79 GERANYLGERANYL-PP + 0.21 GERANYLGERANYL-PP => 3 NADP + 0.55 PPi + Phytol + 0.45 bPPI  (plastid)

200. HYPO Phytol -greater_than Phytenate (Phytol_degradation_p)
   H2O + 2 NAD + Phytol => 3 H+ + CPD-14927 + 2 NADH  (plastid)

201. Phytenate transport (CPD_14927_pc)
   CPD-14927 [plastid] <=> CPD-14927 [cytoplasm]

202. Phytenate transport (CPD_14927_xc)
   CPD-14927 [peroxisome] <=> CPD-14927 [cytoplasm]

203. RXN0-5330:NADH dehydrogenase (ubiquinone) (RXN0_5330_NADP_mi), EC 1.6.5.-
   H+ [mitochondrion] + UBIQUINONE [mitochondrion innermembrane interacting with cristal space] + NADPH [mitochondrion] => UBIQUINOL [mitochondrion innermembrane interacting with cristal space] + NADP [mitochondrion]
   Genes: Zm00001d004457 or Zm00001d012099 or Zm00001d036557 or Zm00001d012464 or Zm00001d044920 or Zm00001d021758 or Zm00001d037405 or Zm00001d043266 or Zm00001d021804 or Zm00001d012615 or Zm00001d049597

204. GLYCOLLATE_pc
   Glycolate [plastid] <=> Glycolate [cytoplasm]

205. GLYCERATE_GLYCOLLATE_pc
   Glycolate [plastid] + Glycerate [cytoplasm] <=> Glycolate [cytoplasm] + Glycerate [plastid]

206. Glycolate_xc
   Glycolate [peroxisome] <=> Glycolate [cytoplasm]

207. RXN-9654:3-oxoacyl-[acyl-carrier protein] synthase (RXN_9654_p), EC 2.3.1.41
   H+ + Myristoyl_ACPs + MALONYL-COA => 3 oxo palmitoyl ACPs + CO-A + CARBON-DIOXIDE  (plastid)

208. MALATE-DEHYDROGENASE-NADP-RXN (MALATE_DEHYDROGENASE_NADP_RXN_p)
   NADPH + OXALACETIC_ACID + H+ => NADP + L-Malate  (plastid)

209. CYS_mc
   0.08 H+ [mitochondrion] + 0.08 CYS [mitochondrion] + 0.92 L-Cysteine [mitochondrion] <=> L-Cysteine [cytoplasm]

210. CYS_PROTON_vc
   H+ [vacuole] + L-Cysteine [cytoplasm] => L-Cysteine [vacuole] + H+ [cytoplasm]

211. CYS_PROTON_rev_vc
   H+ [vacuole] + L-Cysteine [vacuole] => H+ [cytoplasm] + L-Cysteine [cytoplasm]

212. sCYS_biomass
   L-Cysteine [cytoplasm] => sCYS [biomass]

213. RXN0-5330:NADH dehydrogenase (ubiquinone) (RXN0_5330_NADP_mc), EC 1.6.5.-
   H+ [mitochondrion] + UBIQUINONE [mitochondrion innermembrane interacting with inter membrane space] + NADPH [mitochondrion] => NADP [mitochondrion] + UBIQUINOL [mitochondrion innermembrane interacting with inter membrane space]
   Genes: Zm00001d004457 or Zm00001d012099 or Zm00001d036557 or Zm00001d012464 or Zm00001d044920 or Zm00001d021758 or Zm00001d037405 or Zm00001d043266 or Zm00001d021804 or Zm00001d012615 or Zm00001d049597

214. NITRITE_pc
   H+ [cytoplasm] + Nitrite [cytoplasm] => Nitrite [plastid] + H+ [plastid]

215. DIACYLGLYCEROL_pr
   1,2-Diacyl-sn-glycerol [plastid] <=> 1,2-Diacyl-sn-glycerol [endoplasmic reticulum]

216. O2_ec
   OXYGEN-MOLECULE [extracellular] <=> OXYGEN-MOLECULE [cytoplasm]

217. RXN_12541_c
   2 FeII + 2 OXYGEN-MOLECULE => 2 FeIII + 2 SUPER-OXIDE  (cytoplasm)

218. O2_mc
   OXYGEN-MOLECULE [mitochondrion] <=> OXYGEN-MOLECULE [cytoplasm]

219. O2_pc
   OXYGEN-MOLECULE [plastid] <=> OXYGEN-MOLECULE [cytoplasm]

220. RXN0-1483:Ferroxidase (RXN0_1483_c), EC 1.16.3.1
   4 H+ + OXYGEN-MOLECULE + 4 FeII => 2 H2O + 4 FeIII  (cytoplasm)
   Genes: Zm00001d043259 or Zm00001d052316 or Zm00001d023223 or Zm00001d031418

221. O2_xc
   OXYGEN-MOLECULE [peroxisome] <=> OXYGEN-MOLECULE [cytoplasm]

222. NADPHoxc_tx
   H+ + 0.5 OXYGEN-MOLECULE + NADPH => H2O + NADP  (cytoplasm)

223. Protein_Polymerisation_c
   1.3 GTP + 0.7 aGTP + 2 H2O => Protein polymerisation cost + aGDP + 0.6 aPi + 1.1 H+ + GDP + 1.4 Pi  (cytoplasm)

224. Pi_ec
   3 H+ [extracellular] + Pi [extracellular] => 0.7 Pi [cytoplasm] + 0.3 aPi [cytoplasm] + 2.7 H+ [cytoplasm]

225. Mehler_Reaction_p
   Reduced_ferredoxins + OXYGEN-MOLECULE => SUPER-OXIDE + Oxidized_ferredoxins  (plastid)

226. UREA_mc
   Urea [mitochondrion] <=> Urea [cytoplasm]

227. Ca_ec
   CAII [extracellular] => CAII [cytoplasm]

228. CA2_rev_vc
   3 H+ [vacuole] + CAII [cytoplasm] => 3 H+ [cytoplasm] + CAII [vacuole]

229. Ca_biomass
   CAII [vacuole] => Ca [biomass]

230. LEU_mc
   L-Leucine [mitochondrion] <=> L-Leucine [cytoplasm]

231. LEU_pc
   L-Leucine [plastid] <=> L-Leucine [cytoplasm]

232. LEU_PROTON_vc
   L-Leucine [cytoplasm] + H+ [vacuole] => H+ [cytoplasm] + L-Leucine [vacuole]

233. LEU_PROTON_rev_vc
   H+ [vacuole] + L-Leucine [vacuole] => L-Leucine [cytoplasm] + H+ [cytoplasm]

234. sLEU_biomass
   L-Leucine [cytoplasm] => sLEU [biomass]

235. NH3_pc
   NH3 [plastid] <=> NH3 [cytoplasm]

236. 3_HYDROXY_PROPIONATE_mc
   3-HYDROXY-PROPIONATE [mitochondrion] <=> 3-HYDROXY-PROPIONATE [cytoplasm]

237. 3_HYDROXY_PROPIONATE_xc
   3-HYDROXY-PROPIONATE [peroxisome] <=> 3-HYDROXY-PROPIONATE [cytoplasm]

238. 2-METHYLACYL-COA-DEHYDROGENASE-RXN:2-methylacyl-CoA dehydrogenase (2_METHYLACYL_COA_DEHYDROGENASE_RXN_m), EC 1.3.99.12
   UBIQUINONE [mitochondrion innermembrane interacting with cristal space] + 2-METHYL-BUTYRYL-COA [mitochondrion] => CPD-1083 [mitochondrion] + UBIQUINOL [mitochondrion innermembrane interacting with cristal space]

239. LYS_pc
   L-Lysine [plastid] <=> L-Lysine [cytoplasm]

240. LYS_PROTON_vc
   H+ [vacuole] + L-Lysine [cytoplasm] => H+ [cytoplasm] + L-Lysine [vacuole]

241. LYS_PROTON_rev_vc
   H+ [vacuole] + L-Lysine [vacuole] => H+ [cytoplasm] + L-Lysine [cytoplasm]

242. LYS_ORNITHINE_mc
   L-ORNITHINE [cytoplasm] + L-Lysine [mitochondrion] <=> L-Lysine [cytoplasm] + L-ORNITHINE [mitochondrion]

243. ARG_LYS_mc
   L-Lysine [cytoplasm] + L-Arginine [mitochondrion] <=> L-Arginine [cytoplasm] + L-Lysine [mitochondrion]

244. ARG_PROTON_vc
   L-Arginine [cytoplasm] + H+ [vacuole] => H+ [cytoplasm] + L-Arginine [vacuole]

245. ARG_PROTON_rev_vc
   H+ [vacuole] + L-Arginine [vacuole] => H+ [cytoplasm] + L-Arginine [cytoplasm]

246. ARG_HIS_mc
   L-Histidine [cytoplasm] + L-Arginine [mitochondrion] <=> L-Arginine [cytoplasm] + L-Histidine [mitochondrion]

247. ARG_pc
   0.93 L-Arginine [plastid] + 0.07 ARG [plastid] + 0.07 H+ [plastid] <=> L-Arginine [cytoplasm]

248. ARG_CITRULLINE_mc
   L-Arginine [mitochondrion] + L-CITRULLINE [cytoplasm] <=> L-CITRULLINE [mitochondrion] + L-Arginine [cytoplasm]

249. ARG_ORNITHINE_mc
   L-ORNITHINE [cytoplasm] + L-Arginine [mitochondrion] <=> L-Arginine [cytoplasm] + L-ORNITHINE [mitochondrion]

250. ARG_mc
   L-Arginine [mitochondrion] <=> L-Arginine [cytoplasm]

251. sARG_biomass
   L-Arginine [cytoplasm] => sARG [biomass]

252. HIS_ORNITHINE_mc
   L-ORNITHINE [cytoplasm] + L-Histidine [mitochondrion] <=> L-Histidine [cytoplasm] + L-ORNITHINE [mitochondrion]

253. HIS_CITRULLINE_mc
   L-Histidine [mitochondrion] + L-CITRULLINE [cytoplasm] <=> L-Histidine [cytoplasm] + L-CITRULLINE [mitochondrion]

254. HIS_PROTON_vc
   L-Histidine [cytoplasm] + H+ [vacuole] => bHIS [vacuole]

255. HIS_PROTON_rev_vc
   H+ [vacuole] + bHIS [vacuole] => 2 H+ [cytoplasm] + L-Histidine [cytoplasm]

256. HIS_pc
   L-Histidine [plastid] <=> L-Histidine [cytoplasm]

257. sHIS_biomass
   L-Histidine [cytoplasm] => sHIS [biomass]

258. ORNITHINE_CITRULLINE_mc
   L-ORNITHINE [mitochondrion] + L-CITRULLINE [cytoplasm] <=> L-ORNITHINE [cytoplasm] + L-CITRULLINE [mitochondrion]

259. ORNITHINE_CITRULLINE_pc
   L-ORNITHINE [plastid] + L-CITRULLINE [cytoplasm] <=> L-ORNITHINE [cytoplasm] + L-CITRULLINE [plastid]

260. L_CITRULLINE_pc
   L-CITRULLINE [plastid] <=> L-CITRULLINE [cytoplasm]

261. sLYS_biomass
   L-Lysine [cytoplasm] => sLYS [biomass]

262. NADPHoxm_tx
   NADPH + H+ + 0.5 OXYGEN-MOLECULE => H2O + NADP  (mitochondrion)

263. PALMITATE_xc
   Palmitate [peroxisome] <=> Palmitate [cytoplasm]

264. PALMITATE_pc
   Palmitate [plastid] <=> Palmitate [cytoplasm]

265. NH3_mc
   NH3 [mitochondrion] <=> NH3 [cytoplasm]

266. FUM_pc
   Fumarate [plastid] <=> Fumarate [cytoplasm]

267. sFUM_biomass
   Fumarate [cytoplasm] => sFUM [biomass]

268. FUM_PROTON_vc
   2 H+ [vacuole] + Fumarate [cytoplasm] <=> 1.92 H+ [cytoplasm] + 0.92 Fumarate [vacuole] + 0.08 aFUM [vacuole]

269. PHOSPHORYL-CHOLINE_mc (PHOSPHORYL_CHOLINE_mc)
   0.06 H+ [cytoplasm] + PHOSPHORYL-CHOLINE [mitochondrion] <=> 0.06 PHOSPHORYL-CHOLINE [cytoplasm] + 0.94 PHOSPHORYL-CHOLINE [cytoplasm]

270. H_xc
   H+ [peroxisome] <=> H+ [cytoplasm]

271. Mg_ec
   MGII [extracellular] => MGII [cytoplasm]

272. MG2_rev_vc
   2 H+ [vacuole] + MGII [cytoplasm] => 2 H+ [cytoplasm] + MGII [vacuole]

273. Mg_biomass
   MGII [vacuole] => Mg [biomass]

274. dTMP_mc (DTMP_mc)
   dTMP [mitochondrion] <=> dTMP [cytoplasm]

275. THF_pc
   Tetrahydrofolate [plastid] <=> Tetrahydrofolate [cytoplasm]

276. THF_mc
   Tetrahydrofolate [mitochondrion] <=> Tetrahydrofolate [cytoplasm]

277. RXN0-5330:NADH dehydrogenase (ubiquinone) (RXN0_5330_NAD_c), EC 1.6.5.-
   NADH [cytoplasm] + UBIQUINONE [mitochondrion innermembrane interacting with inter membrane space] + H+ [cytoplasm] => UBIQUINOL [mitochondrion innermembrane interacting with inter membrane space] + NAD [cytoplasm]
   Genes: Zm00001d004457 or Zm00001d012099 or Zm00001d036557 or Zm00001d012464 or Zm00001d044920 or Zm00001d021758 or Zm00001d037405 or Zm00001d043266 or Zm00001d021804 or Zm00001d012615 or Zm00001d049597

278. TRP_pc
   L-Tryptophan [plastid] <=> L-Tryptophan [cytoplasm]

279. TRP_PROTON_vc
   L-Tryptophan [cytoplasm] + H+ [vacuole] => H+ [cytoplasm] + L-Tryptophan [vacuole]

280. TRP_PROTON_rev_vc
   L-Tryptophan [vacuole] + H+ [vacuole] => L-Tryptophan [cytoplasm] + H+ [cytoplasm]

281. sTRP_biomass
   L-Tryptophan [cytoplasm] => sTRP [biomass]

282. GLYCEROL_3P_pc
   GLYCEROL-3P [plastid] <=> GLYCEROL-3P [cytoplasm]

283. GLYCEROL 3P pc (GLYCEROL_3P_mc)
   GLYCEROL-3P [mitochondrion] <=> GLYCEROL-3P [cytoplasm]

284. RXN0-5260:Glycerol-3-phosphate dehydrogenase (RXN0_5260_m), EC 1.1.5.3
   UBIQUINONE [mitochondrion innermembrane interacting with inter membrane space] + GLYCEROL-3P [cytoplasm] => UBIQUINOL [mitochondrion innermembrane interacting with inter membrane space] + DIHYDROXY-ACETONE-PHOSPHATE [cytoplasm]
   Genes: Zm00001d024967

285. Glycerol_biomass
   GLYCEROL-3P [cytoplasm] => Glycerol [biomass]

286. INORGPYROPHOSPHAT-RXN:Inorganic pyrophosphatase (INORGPYROPHOSPHAT_RXN_m), EC 3.6.1.1
   0.55 PPi + 0.45 PPI + H2O => 2 Pi + 0.55 H+  (mitochondrion)
   Genes: Zm00001d017770 or Zm00001d018197 or Zm00001d043641 or Zm00001d045139 or Zm00001d042426 or Zm00001d043448 or Zm00001d021760 or Zm00001d037492 or Zm00001d032330 or Zm00001d003860 or Zm00001d021793 or Zm00001d044395 or Zm00001d007132 or Zm00001d009222 or Zm00001d026680 or Zm00001d035616 or Zm00001d047368 or Zm00001d023416 or Zm00001d053727 or Zm00001d016301 or Zm00001d043644 or Zm00001d041187 or Zm00001d041315 or Zm00001d010171 or Zm00001d046591 or Zm00001d051924 or Zm00001d037576 or Zm00001d015569 or Zm00001d012070 or Zm00001d051564 or Zm00001d043495 or Zm00001d014199 or Zm00001d030996 or Zm00001d002889 or Zm00001d005779 or Zm00001d043643 or Zm00001d041420

287. GLC_ec
   H+ [extracellular] + beta-D-Glucose [extracellular] => beta-D-Glucose [cytoplasm] + H+ [cytoplasm]

288. RXN-9653:3-oxoacyl-[acyl-carrier protein] synthase (RXN_9653_p), EC 2.3.1.41
   H+ + Dodecanoyl_ACPs + MALONYL-COA => 3 oxo myristoyl ACPs + CARBON-DIOXIDE + CO-A  (plastid)

289. AMP_pc
   AMP [plastid] <=> AMP [cytoplasm]

290. ILE_pc
   L-Isoleucine [plastid] <=> L-Isoleucine [cytoplasm]

291. ILE_mc
   L-Isoleucine [mitochondrion] <=> L-Isoleucine [cytoplasm]

292. ILE_PROTON_vc
   H+ [vacuole] + L-Isoleucine [cytoplasm] => H+ [cytoplasm] + L-Isoleucine [vacuole]

293. ILE_PROTON_rev_vc
   H+ [vacuole] + L-Isoleucine [vacuole] => H+ [cytoplasm] + L-Isoleucine [cytoplasm]

294. sILE_biomass
   L-Isoleucine [cytoplasm] => sILE [biomass]

295. SERINE-GLYOXYLATE-AMINOTRANSFERASE-RXN:Serine--glyoxylate aminotransferase (SERINE_GLYOXYLATE_AMINOTRANSFERASE_RXN_x), EC 2.6.1.45
   Glyoxalate + L-Serine => OH-PYR + Glycine  (peroxisome)
   Genes: Zm00001d031349 or Zm00001d031364 or Zm00001d031379 or Zm00001d031403 or Zm00001d031402

296. GLY_xc
   Glycine [peroxisome] <=> Glycine [cytoplasm]

297. GLY_PROTON_vc
   Glycine [cytoplasm] + H+ [vacuole] => Glycine [vacuole] + H+ [cytoplasm]

298. GLY_PROTON_rev_vc
   H+ [vacuole] + Glycine [vacuole] => Glycine [cytoplasm] + H+ [cytoplasm]

299. GLY_mc
   Glycine [mitochondrion] <=> Glycine [cytoplasm]

300. GLY_pc
   Glycine [plastid] <=> Glycine [cytoplasm]

301. sGLY_biomass
   Glycine [cytoplasm] => sGLY [biomass]

302. HYDROXYPYRUVATE_REDUCTASE_RXN_NAD_x
   H+ + OH-PYR + NADH => NAD + Glycerate  (peroxisome)
   Genes: Zm00001d005489 or Zm00001d024906 or Zm00001d024907 or Zm00001d004451 or Zm00001d008883 or Zm00001d018790 or Zm00001d027450

303. Glycerate_xc
   Glycerate [peroxisome] <=> Glycerate [cytoplasm]

304. GLUTACONYL-COA-DECARBOXYLASE-RXN (GLUTACONYL_COA_DECARBOXYLASE_RXN_x)
   GLUTACONYL-COA + H+ => CARBON-DIOXIDE + CROTONYL-COA  (peroxisome)

305. 3-HYDROXBUTYRYL-COA-DEHYDRATASE-RXN:NIL (3_HYDROXBUTYRYL_COA_DEHYDRATASE_RXN_x), EC 4.2.1.55
   CROTONYL-COA + H2O => CPD-650  (peroxisome)
   Genes: Zm00001d009182

306. BHBDCLOS-RXN:NIL (BHBDCLOS_RXN_x), EC 1.1.1.35
   CPD-650 + NAD => ACETOACETYL-COA + NADH + H+  (peroxisome)
   Genes: Zm00001d009182

307. PHOSPHORYL-ETHANOLAMINE_mc (PHOSPHORYL_ETHANOLAMINE_mc)
   0.96 PHOSPHORYL-ETHANOLAMINE [mitochondrion] + 0.09 H+ [cytoplasm] + 0.04 PHOSPHORYL-ETHANOLAMINE [mitochondrion] <=> 0.87 PHOSPHORYL-ETHANOLAMINE [cytoplasm] + 0.13 PHOSPHORYL-ETHANOLAMINE [cytoplasm]

308. RXN-9651:3-oxoacyl-[acyl-carrier protein] synthase (RXN_9651_p), EC 2.3.1.41
   H+ + Octanoyl_ACPs + MALONYL-COA => CO-A + 3 oxo decanoyl ACPs + CARBON-DIOXIDE  (plastid)

309. RXN0-5330:NADH dehydrogenase (ubiquinone) (RXN0_5330_NAD_mc), EC 1.6.5.-
   NADH [mitochondrion] + H+ [mitochondrion] + UBIQUINONE [mitochondrion innermembrane interacting with inter membrane space] => UBIQUINOL [mitochondrion innermembrane interacting with inter membrane space] + NAD [mitochondrion]
   Genes: Zm00001d004457 or Zm00001d012099 or Zm00001d036557 or Zm00001d012464 or Zm00001d044920 or Zm00001d021758 or Zm00001d037405 or Zm00001d043266 or Zm00001d021804 or Zm00001d012615 or Zm00001d049597

310. SO4_ec
   3 H+ [extracellular] + Sulfate [extracellular] => Sulfate [cytoplasm] + 3 H+ [cytoplasm]

311. SO4_pc
   Sulfate [plastid] <=> Sulfate [cytoplasm]

312. RXN0-5330:NADH dehydrogenase (ubiquinone) (RXN0_5330_NAD_mi), EC 1.6.5.-
   NADH [mitochondrion] + UBIQUINONE [mitochondrion innermembrane interacting with cristal space] + H+ [mitochondrion] => UBIQUINOL [mitochondrion innermembrane interacting with cristal space] + NAD [mitochondrion]
   Genes: Zm00001d004457 or Zm00001d012099 or Zm00001d036557 or Zm00001d012464 or Zm00001d044920 or Zm00001d021758 or Zm00001d037405 or Zm00001d043266 or Zm00001d021804 or Zm00001d012615 or Zm00001d049597

313. THR_pc
   L-Threonine [plastid] <=> L-Threonine [cytoplasm]

314. THR_PROTON_vc
   L-Threonine [cytoplasm] + H+ [vacuole] => H+ [cytoplasm] + L-Threonine [vacuole]

315. THR_PROTON_rev_vc
   H+ [vacuole] + L-Threonine [vacuole] => L-Threonine [cytoplasm] + H+ [cytoplasm]

316. sTHR_biomass
   L-Threonine [cytoplasm] => sTHR [biomass]

317. MET_pc
   L-Methionine [plastid] <=> L-Methionine [cytoplasm]

318. MET_PROTON_vc
   H+ [vacuole] + L-Methionine [cytoplasm] => H+ [cytoplasm] + L-Methionine [vacuole]

319. MET_PROTON_rev_vc
   H+ [vacuole] + L-Methionine [vacuole] => L-Methionine [cytoplasm] + H+ [cytoplasm]

320. sMET_biomass
   L-Methionine [cytoplasm] => sMET [biomass]

321. Xylan_biomass
   XYLAN [cytoplasm] => Xylan [biomass]

322. RXN-8001:NIL (RXN_8001_p), EC 1.1.1.23
   L-Histidinol + H2O + 2 NAD => 3 H+ + 2 NADH + L-Histidine  (plastid)
   Genes: Zm00001d034343

323. NH4_ec
   NH3 [extracellular] => NH3 [cytoplasm]

324. ACET_xc
   Acetate [peroxisome] <=> Acetate [cytoplasm]

325. ACET_mc
   Acetate [mitochondrion] <=> Acetate [cytoplasm]

326. ACET_pc
   Acetate [plastid] <=> Acetate [cytoplasm]

327. K_ec
   H+ [extracellular] + KI [extracellular] => KI [cytoplasm] + H+ [cytoplasm]

328. K_rev_vc
   KI [cytoplasm] + H+ [vacuole] => H+ [cytoplasm] + KI [vacuole]

329. K_biomass
   KI [vacuole] => K [biomass]

330. HOMO_CYS_pc
   HOMO-CYS [plastid] <=> HOMO-CYS [cytoplasm]

331. MDA-FD-Ascorbate_p (MDA_Fd_Ascorbate_p)
   Reduced_ferredoxins + H+ + CPD-318 => L-Ascorbate + Oxidized_ferredoxins  (plastid)

332. L-ASCORBATE-PEROXIDASE-RXN:L-ascorbate peroxidase (L_ASCORBATE_PEROXIDASE_RXN_p), EC 1.11.1.11
   L-Ascorbate + HYDROGEN-PEROXIDE => 2 H2O + L-DEHYDRO-ASCORBATE  (plastid)
   Genes: Zm00001d054096 or Zm00001d020786 or Zm00001d008414 or Zm00001d047757 or Zm00001d028709 or Zm00001d007234

333. OROTATE-REDUCTASE-NADH-RXN (OROTATE_REDUCTASE_NADH_RXN_p)
   DI-H-OROTATE + NAD => 2 H+ + NADH + Orotate  (plastid)

334. VAL_mc
   L-Valine [mitochondrion] <=> L-Valine [cytoplasm]

335. VAL_PROTON_vc
   H+ [vacuole] + L-Valine [cytoplasm] => L-Valine [vacuole] + H+ [cytoplasm]

336. VAL_PROTON_rev_vc
   H+ [vacuole] + L-Valine [vacuole] => H+ [cytoplasm] + L-Valine [cytoplasm]

337. VAL_pc
   L-Valine [plastid] <=> L-Valine [cytoplasm]

338. sVAL_biomass
   L-Valine [cytoplasm] => sVAL [biomass]

339. 10_FORMYL_THF_pc
   10-FORMYL-THF [plastid] <=> 10-FORMYL-THF [cytoplasm]

340. RXN-9648:3-oxoacyl-[acyl-carrier protein] synthase (RXN_9648_p), EC 2.3.1.41
   H+ + MALONYL-COA + Butanoyl_ACPs => CO-A + 3 oxo hexanoyl ACPs + CARBON-DIOXIDE  (plastid)

341. FORMATE_mc
   Formate [mitochondrion] <=> Formate [cytoplasm]

342. FORMATE_pc
   Formate [plastid] <=> Formate [cytoplasm]

343. H2O_ec
   H2O [extracellular] <=> H2O [cytoplasm]

344. TYR_pc
   L-Tyrosine [plastid] <=> L-Tyrosine [cytoplasm]

345. TYR_PROTON_vc
   L-Tyrosine [cytoplasm] + H+ [vacuole] => H+ [cytoplasm] + L-Tyrosine [vacuole]

346. TYR_PROTON_rev_vc
   H+ [vacuole] + L-Tyrosine [vacuole] => L-Tyrosine [cytoplasm] + H+ [cytoplasm]

347. sTYR_biomass
   L-Tyrosine [cytoplasm] => sTYR [biomass]

348. PHE_pc
   L-Phenylalanine [plastid] <=> L-Phenylalanine [cytoplasm]

349. PHE_PROTON_vc
   H+ [vacuole] + L-Phenylalanine [cytoplasm] => L-Phenylalanine [vacuole] + H+ [cytoplasm]

350. PHE_PROTON_rev_vc
   L-Phenylalanine [vacuole] + H+ [vacuole] => H+ [cytoplasm] + L-Phenylalanine [cytoplasm]

351. sPHE_biomass
   L-Phenylalanine [cytoplasm] => sPHE [biomass]

352. H2O_mc
   H2O [mitochondrion] <=> H2O [cytoplasm]

353. PREPHENATE_DEHYDROGENASE_NADP_RXN_p
   NADP + Prephenate => 0.18 P-HYDROXY-PHENYLPYRUVATE + CARBON-DIOXIDE + 0.82 P-HYDROXY-PHENYLPYRUVATE + NADPH  (plastid)

354. RXN0-5330:NADH dehydrogenase (ubiquinone) (RXN0_5330_NADP_c), EC 1.6.5.-
   H+ [cytoplasm] + NADPH [cytoplasm] + UBIQUINONE [mitochondrion innermembrane interacting with inter membrane space] => NADP [cytoplasm] + UBIQUINOL [mitochondrion innermembrane interacting with inter membrane space]
   Genes: Zm00001d004457 or Zm00001d012099 or Zm00001d036557 or Zm00001d012464 or Zm00001d044920 or Zm00001d021758 or Zm00001d037405 or Zm00001d043266 or Zm00001d021804 or Zm00001d012615 or Zm00001d049597

355. RXN-14903 (RXN_14903_mi)
   L-Proline [mitochondrion] + UBIQUINONE [mitochondrion innermembrane interacting with cristal space] => H+ [mitochondrion] + UBIQUINOL [mitochondrion innermembrane interacting with cristal space] + L-DELTA-PYRROLINE_5-CARBOXYLATE [mitochondrion]
   Genes: Zm00001d029853 or Zm00001d047124

356. SER_xc
   L-Serine [peroxisome] <=> L-Serine [cytoplasm]

357. SER_PROTON_vc
   H+ [vacuole] + L-Serine [cytoplasm] => L-Serine [vacuole] + H+ [cytoplasm]

358. SER_PROTON_rev_vc
   H+ [vacuole] + L-Serine [vacuole] => H+ [cytoplasm] + L-Serine [cytoplasm]

359. DSERDEAM-RXN:D-serine ammonia-lyase (DSERDEAM_RXN_c), EC 4.3.1.18
   L-Serine => Pyruvate + NH3  (cytoplasm)
   Genes: Zm00001d002711

360. sSER_biomass
   L-Serine [cytoplasm] => sSER [biomass]

361. SER_mc
   L-Serine [mitochondrion] <=> L-Serine [cytoplasm]

362. SER_pc
   L-Serine [plastid] <=> L-Serine [cytoplasm]

363. Photon_ep
   Photon [extracellular] => Photon [plastid]

364. CELLULOSE-SYNTHASE-GDP-FORMING-RXN:Cellulose synthase (GDP-forming) (CELLULOSE_SYNTHASE_GDP_FORMING_RXN_c), EC 2.4.1.29
   GDP-D-GLUCOSE => 0.5 aGDP + 0.5 GDP + CELLULOSE + 0.5 H+  (cytoplasm)
   Genes: Zm00001d017370

365. Cellulose_biomass
   CELLULOSE [cytoplasm] => Cellulose [biomass]

366. RXN-10773 (RXN_10773_c)
   CELLULOSE + H2O => beta-D-Glucose  (cytoplasm)

367. NADPHoxp_tx
   H+ + NADPH + 0.5 OXYGEN-MOLECULE => NADP + H2O  (plastid)

368. 4_AMINO_BUTYRATE_mc
   4-AMINO-BUTYRATE [mitochondrion] <=> 4-AMINO-BUTYRATE [cytoplasm]

369. sGABA_biomass
   4-AMINO-BUTYRATE [cytoplasm] => sGABA [biomass]

370. 4_AMINO_BUTYRATE_PROTON_vc
   4-AMINO-BUTYRATE [cytoplasm] + H+ [vacuole] => H+ [cytoplasm] + 4-AMINO-BUTYRATE [vacuole]

371. 4_AMINO_BUTYRATE_PROTON_rev_vc
   H+ [vacuole] + 4-AMINO-BUTYRATE [vacuole] => H+ [cytoplasm] + 4-AMINO-BUTYRATE [cytoplasm]

372. Sucrose_ec
   H+ [extracellular] + Sucrose [extracellular] => Sucrose [cytoplasm] + H+ [cytoplasm]

373. SUCROSE_PROTON_vc
   Sucrose [cytoplasm] + H+ [vacuole] => H+ [cytoplasm] + Sucrose [vacuole]

374. RXN-1781 (RXN_1781_v)
   Sucrose => beta-D-Glucose + FRUCTAN  (vacuole)

375. SUCROSE_PROTON_rev_vc
   H+ [vacuole] + Sucrose [vacuole] => Sucrose [cytoplasm] + H+ [cytoplasm]

376. sSUCROSE_biomass
   Sucrose [cytoplasm] => sSUCROSE [biomass]

377. NH4_vc
   NH3 [vacuole] <=> NH3 [cytoplasm]

378. METHYLENE_THF_mc
   METHYLENE-THF [mitochondrion] <=> METHYLENE-THF [cytoplasm]

379. METHYLENE_THF_pc
   METHYLENE-THF [plastid] <=> METHYLENE-THF [cytoplasm]

380. SUCCINYL-COA-HYDROLASE-RXN:Succinyl-CoA hydrolase (SUCCINYL_COA_HYDROLASE_RXN_m), EC 3.1.2.3
   SUC-COA + H2O => H+ + Succinate + CO-A  (mitochondrion)

381. GMP_pc
   0.37 H+ [cytoplasm] + 0.5 GMP [plastid] + 0.5 GMP [plastid] <=> 0.19 aGMP [cytoplasm] + 0.75 GMP [cytoplasm] + 0.06 aGMP [cytoplasm]

382. RXN_14351_pc
   MALTOSE [plastid] => MALTOSE [cytoplasm]

383. Fatty_Acids_pc
   Fatty-Acids [plastid] <=> Fatty-Acids [cytoplasm]

384. L_ALPHA_ALANINE_PROTON_vc
   H+ [vacuole] + L-ALPHA-ALANINE [cytoplasm] => H+ [cytoplasm] + L-ALPHA-ALANINE [vacuole]

385. L_ALPHA_ALANINE_PROTON_rev_vc
   L-ALPHA-ALANINE [vacuole] + H+ [vacuole] => H+ [cytoplasm] + L-ALPHA-ALANINE [cytoplasm]

386. sALA_biomass
   L-ALPHA-ALANINE [cytoplasm] => sALA [biomass]

387. ASN_PROTON_vc
   L-Asparagine [cytoplasm] + H+ [vacuole] => H+ [cytoplasm] + L-Asparagine [vacuole]

388. ASN_PROTON_rev_vc
   H+ [vacuole] + L-Asparagine [vacuole] => H+ [cytoplasm] + L-Asparagine [cytoplasm]

389. sASN_biomass
   L-Asparagine [cytoplasm] => sASN [biomass]

390. FRU_PROTON_rev_vc
   H+ [vacuole] + FRU [cytoplasm] => H+ [cytoplasm] + FRU [vacuole]

391. FRU_vc
   FRU [vacuole] => FRU [cytoplasm]